A KEGG organism pathway
Organism: Agrobacterium pusense IRBG74 (Prokaryotes > Bacteria > Alphaproteobacteria > Agrobacterium)
Derived from the reference map by orthology, which does not show that the pathway is active here.
Only part of this genome's gene assignments is listed here.

Reaction sequence 1
1) Acetyl-CoA + Oxaloacetate <=> Citrate. Citrate + CoA <=> Acetyl-CoA + H2O + Oxaloacetate (R00351, EC 2.3.3.1). Catalysed by citrate synthase: gltA (BN877_I1373).
2) Citrate <=> cis-Aconitate. Citrate <=> cis-Aconitate + H2O (R01325, EC 4.2.1.3). Catalysed by aconitate hydratase: acnA (BN877_I2771); aconitate hydratase 2 / 2-methylisocitrate dehydratase: BN877_II0046.
3) cis-Aconitate <=> Isocitrate. Isocitrate <=> cis-Aconitate + H2O (R01900, EC 4.2.1.3). Catalysed by aconitate hydratase: acnA; aconitate hydratase 2 / 2-methylisocitrate dehydratase: BN877_II0046.
4) Isocitrate => Glyoxylate. Isocitrate <=> Succinate + Glyoxylate (R00479, EC 4.1.3.1). Catalysed by isocitrate/methylisocitrate lyase: aceA (BN877_I0582).
5) Acetyl-CoA + Glyoxylate <=> (S)-Malate. (S)-Malate + CoA <=> Acetyl-CoA + H2O + Glyoxylate (R00472, EC 2.3.3.9). Catalysed by malate synthase: glcB (BN877_I0050).
6) (S)-Malate <=> Oxaloacetate. (S)-Malate + NAD+ <=> Oxaloacetate + NADH + H+ (R00342, EC 1.1.1.37). Catalysed by malate dehydrogenase: mdh (BN877_I2724).

Reaction sequence 2
1) Propanoyl-CoA => (S)-Methylmalonyl-CoA. ATP + Propanoyl-CoA + HCO3- <=> ADP + Orthophosphate + (S)-Methylmalonyl-CoA (R01859, EC 6.4.1.3). Catalysed by propionyl-CoA carboxylase alpha subunit: pccA (BN877_II0586); propionyl-CoA carboxylase beta subunit: BN877_II0589; acetyl-CoA/propionyl-CoA/long-chain acyl-CoA carboxylase, biotin carboxylase, biotin carboxyl carrier protein: bccA (BN877_II0986).
2) (S)-Methylmalonyl-CoA => (R)-Methylmalonyl-CoA. (R)-Methylmalonyl-CoA <=> (S)-Methylmalonyl-CoA (R02765, EC 5.1.99.1). Catalysed by methylmalonyl-CoA/ethylmalonyl-CoA epimerase: Putative (BN877_II0584).
3) (R)-Methylmalonyl-CoA <=> Succinyl-CoA (R00833, EC 5.4.99.2). Catalysed by methylmalonyl-CoA mutase: mutA (BN877_II0585).

Reaction sequence 3 (genes listed for only part of it)
1) Acetyl-CoA => Acetoacetyl-CoA. 2 Acetyl-CoA <=> CoA + Acetoacetyl-CoA (R00238, EC 2.3.1.9). Catalysed by acetyl-CoA C-acetyltransferase: BN877_I0479, BN877_I2618, phbA (BN877_I2854).
2) Acetoacetyl-CoA => (R)-3-Hydroxybutanoyl-CoA. (R)-3-Hydroxybutanoyl-CoA + NADP+ <=> Acetoacetyl-CoA + NADPH + H+ (R01977, EC 1.1.1.36). Catalysed by acetoacetyl-CoA reductase: phbB (BN877_I2855).
3) (R)-3-Hydroxybutanoyl-CoA => Crotonoyl-CoA. (R)-3-Hydroxybutanoyl-CoA <=> Crotonoyl-CoA + H2O (R03027, EC 4.2.1.55). Catalysed by 3-hydroxybutyryl-CoA dehydratase: maoC (BN877_p0414), BN877_p0428.
4) Crotonoyl-CoA => (2S)-Ethylmalonyl-CoA. Reaction R09291.
5) (2S)-Ethylmalonyl-CoA <=> (2R)-Ethylmalonyl-CoA (R09979, EC 5.1.99.1). Catalysed by methylmalonyl-CoA/ethylmalonyl-CoA epimerase: Putative.
6) (2R)-Ethylmalonyl-CoA => (2S)-Methylsuccinyl-CoA. Reaction R09292.
7) (2S)-Methylsuccinyl-CoA => 2-Methylfumaryl-CoA. Reaction R09293.
8) 2-Methylfumaryl-CoA => L-erythro-3-Methylmalyl-CoA. Reaction R05076.
9) L-erythro-3-Methylmalyl-CoA => Propanoyl-CoA + Glyoxylate. Reaction R00934.
10) Glyoxylate <=> L-Malyl-CoA. Reaction R00473.
11) L-Malyl-CoA => (S)-Malate. Reaction R10612.
12) From the product of step 9: Propanoyl-CoA => (S)-Methylmalonyl-CoA. Reaction R01859 (pccA, BN877_II0589, bccA), as in step 1 of reaction sequence 2.
13) (S)-Methylmalonyl-CoA => (R)-Methylmalonyl-CoA. Reaction R02765 (Putative), as in step 2 of reaction sequence 2.
14) (R)-Methylmalonyl-CoA => Succinyl-CoA. Reaction R00833 (mutA), as in step 3 of reaction sequence 2.

Further reactions
- 2-Phosphoglycolate => Glycolate. 2-Phosphoglycolate + H2O <=> Glycolate + Orthophosphate (R01334, EC 3.1.3.18). Catalysed by phosphoglycolate phosphatase: BN877_I0672, BN877_I1487, cbbZ (BN877_I1581).
- Glycolate + Oxygen <=> Glyoxylate + Hydrogen peroxide (R00475, EC 1.1.3.15). Catalysed by glycolate dehydrogenase FAD-linked subunit: glcD (BN877_I0635); glycolate dehydrogenase FAD-binding subunit: glcE (BN877_I0636); glycolate dehydrogenase iron-sulfur subunit: glcF (BN877_I0637).
- Hydrogen peroxide => Oxygen. 2 Hydrogen peroxide <=> Oxygen + 2 H2O (R00009, EC 1.11.1.6). Catalysed by catalase: katE (BN877_II1832).
- Glycine => L-Serine. 5,10-Methylenetetrahydrofolate + Glycine + H2O <=> Tetrahydrofolate + L-Serine (R00945, EC 2.1.2.1). Catalysed by glycine hydroxymethyltransferase: glyA (BN877_I1160).
- Hydroxypyruvate => D-Glycerate. D-Glycerate + NAD+ <=> Hydroxypyruvate + NADH + H+ (R01388, EC 1.1.1.26, 1.1.1.29, 1.1.1.81). Catalysed by glyoxylate reductase: BN877_I0073; glycerate dehydrogenase: hprA (BN877_II0916); glyoxylate/hydroxypyruvate reductase: BN877_II1176, BN877_II1413.
- Hydroxypyruvate => D-Glycerate. D-Glycerate + NADP+ <=> Hydroxypyruvate + NADPH + H+ (R01392, EC 1.1.1.79, 1.1.1.81). Catalysed by glyoxylate/hydroxypyruvate reductase: BN877_II1176, BN877_II1413.
- Glycine => Ammonia. Glycine + Tetrahydrofolate + NAD+ <=> 5,10-Methylenetetrahydrofolate + Ammonia + CO2 + NADH + H+ (R01221, EC 1.4.1.27). Catalysed by glycine cleavage system P protein (glycine dehydrogenase): gcvP (BN877_I1496); dihydrolipoyl dehydrogenase: lpdA1 (BN877_I1392), lpdA2 (BN877_I2717); glycine cleavage system T protein (aminomethyltransferase): gcvT (BN877_I1494); glycine cleavage system H protein: gcvH (BN877_I1495).
- Oxalate => Formate. Oxalate <=> Formate + CO2 (R00522, EC 4.1.1.2). Catalysed by oxalate decarboxylase: oxdD (BN877_II1893).
- Formate <=> CO2. Formate + NAD+ <=> H+ + CO2 + NADH (R00519, EC 1.17.1.9). Catalysed by formate dehydrogenase major subunit: fdsA (BN877_II1803); formate dehydrogenase iron-sulfur subunit: fdsB (BN877_II1802); formate dehydrogenase subunit delta: BN877_II1804; formate dehydrogenase subunit gamma: fdsG (BN877_II1801).
- Glycolate <=> Glyoxylate. Glycolate + NADP+ <=> Glyoxylate + NADPH + H+ (R00465, EC 1.1.1.79). Catalysed by glyoxylate/hydroxypyruvate reductase: BN877_II1176, BN877_II1413.
- Glycolate => Glyoxylate. Glycolate + Acceptor <=> Glyoxylate + Reduced acceptor (R00476, EC 1.1.99.14). Catalysed by glycolate dehydrogenase FAD-linked subunit: glcD; glycolate dehydrogenase FAD-binding subunit: glcE; glycolate dehydrogenase iron-sulfur subunit: glcF.
- Glycolate <=> Glyoxylate. Glycolate + NAD+ <=> Glyoxylate + NADH + H+ (R00717, EC 1.1.1.26, 1.1.1.29). Catalysed by glyoxylate reductase: BN877_I0073; glycerate dehydrogenase: hprA.
- L-Glutamate => L-Glutamine. ATP + L-Glutamate + Ammonia <=> ADP + Orthophosphate + L-Glutamine (R00253, EC 6.3.1.2). Catalysed by glutamine synthetase: BN877_I0189, BN877_I0577, glnA (BN877_I1736), BN877_I2211, glnII (BN877_I2494).
- Hydroxypyruvate <=> 2-Hydroxy-3-oxopropanoate (R01394, EC 5.3.1.22). Catalysed by hydroxypyruvate isomerase: hyi (BN877_p0652).
- D-Glycerate <=> 2-Hydroxy-3-oxopropanoate. D-Glycerate + NAD+ <=> 2-Hydroxy-3-oxopropanoate + NADH + H+ (R01745, EC 1.1.1.60). Catalysed by 2-hydroxy-3-oxopropionate reductase: garR (BN877_II1213), glxR2 (BN877_p0651).
- D-Glycerate <=> 2-Hydroxy-3-oxopropanoate. D-Glycerate + NADP+ <=> 2-Hydroxy-3-oxopropanoate + NADPH + H+ (R01747, EC 1.1.1.60). Catalysed by 2-hydroxy-3-oxopropionate reductase: garR, glxR2.
- D-Glycerate => 2-Phospho-D-glycerate. D-Glycerate + ATP <=> 2-Phospho-D-glycerate + ADP (R08572, EC 2.7.1.165). Catalysed by glycerate 2-kinase: ttuD (BN877_II1621).
- Acetate => Acetyl-CoA. ATP + Acetate + CoA <=> AMP + Diphosphate + Acetyl-CoA (R00235, EC 6.2.1.1). Catalysed by acetyl-CoA synthetase: acsA1 (BN877_I2829), acsA3 (BN877_p0237).
- 4-Hydroxy-2-oxoglutarate <=> Pyruvate + Glyoxylate (R00470, EC 4.1.3.42). Catalysed by 2-dehydro-3-deoxyphosphogluconate aldolase / (4S)-4-hydroxy-2-oxoglutarate aldolase: eda (BN877_II0258).
- N-Formylderivatives => Formate. N-Formyl-L-glutamate + H2O <=> Formate + L-Glutamate (R00525, EC 3.5.1.68). Catalysed by N-formylglutamate deformylase: BN877_II0967.
- N-Formylderivatives => Formate. 10-Formyltetrahydrofolate + H2O <=> Formate + Tetrahydrofolate (R00944, EC 3.5.1.10). Catalysed by formyltetrahydrofolate deformylase: purU1 (BN877_I2542), purU2 (BN877_II0397), purU3 (BN877_p0372).
- meso-Tartaric acid <=> 2-Hydroxy-3-oxosuccinate. meso-Tartaric acid + NAD+ <=> 2-Hydroxy-3-oxosuccinate + NADH + H+ (R02545, EC 1.1.1.93). Catalysed by tartrate dehydrogenase/decarboxylase / D-malate dehydrogenase: ttuC (BN877_II1410).
- (R,R)-Tartaric acid <=> 2-Hydroxy-3-oxosuccinate. (R,R)-Tartaric acid + NAD+ <=> 2-Hydroxy-3-oxosuccinate + NADH + H+ (R06180, EC 1.1.1.93). Catalysed by tartrate dehydrogenase/decarboxylase / D-malate dehydrogenase: ttuC.

This pathway is Glyoxylate and dicarboxylate metabolism - Agrobacterium pusense IRBG74.
KEGG pathway rir00630
Class: Metabolism > Carbohydrate metabolism

Modules complete in this genome
- Glyoxylate cycle (M00012)
- Propanoyl-CoA metabolism, propanoyl-CoA => succinyl-CoA (M00741)
- Glycine cleavage system (M00621)
